# Tryptophan metabolism - Salmonella enterica subsp. enterica serovar Typhimurium T000240
KEGG pathway sem00380
Organism: Salmonella enterica subsp. enterica serovar Typhimurium T000240 (Prokaryotes > Bacteria > Enterobacteria > Salmonella)
Derived from the reference map by orthology, which does not show that the pathway is active here.
Class: Metabolism > Amino acid metabolism

Reactions
* 3-Hydroxyanthranilate => Cinnavalininate. 2 3-Hydroxyanthranilate + 4 Oxygen <=> Cinnavalininate + 2 Superoxide + 2 Hydrogen peroxide + 2 H+ (R02670, EC 1.11.1.21, 1.11.1.6). Catalysed by catalase: katE (STMDT12_C13350); catalase-peroxidase: STMDT12_C42550.
* Indolepyruvate => Indole-3-acetaldehyde. Indolepyruvate <=> Indole-3-acetaldehyde + CO2 (R01974, EC 4.1.1.74). Catalysed by indolepyruvate decarboxylase: STMDT12_C24280.
* 2-Oxoadipate => Glutaryl-CoA. 2-Oxoadipate + CoA + NAD+ <=> Glutaryl-CoA + CO2 + NADH + H+ (R01933, EC 1.2.1.-). Catalysed by dihydrolipoyl dehydrogenase: STMDT12_C01550; 2-oxoglutarate dehydrogenase E2 component (dihydrolipoamide succinyltransferase): STMDT12_C07940.
* Crotonoyl-CoA => (S)-3-Hydroxybutanoyl-CoA. (S)-3-Hydroxybutanoyl-CoA <=> Crotonoyl-CoA + H2O (R03026, EC 4.2.1.17). Catalysed by 3-hydroxyacyl-CoA dehydrogenase / enoyl-CoA hydratase / 3-hydroxybutyryl-CoA epimerase: fadJ (STMDT12_C24100); 3-hydroxyacyl-CoA dehydrogenase / enoyl-CoA hydratase / 3-hydroxybutyryl-CoA epimerase / enoyl-CoA isomerase: fadB (STMDT12_C41330).
* (S)-3-Hydroxybutanoyl-CoA => Acetoacetyl-CoA. (S)-3-Hydroxybutanoyl-CoA + NAD+ <=> Acetoacetyl-CoA + NADH + H+ (R01975, EC 1.1.1.35). Catalysed by 3-hydroxyacyl-CoA dehydrogenase / enoyl-CoA hydratase / 3-hydroxybutyryl-CoA epimerase: fadJ; 3-hydroxyacyl-CoA dehydrogenase / enoyl-CoA hydratase / 3-hydroxybutyryl-CoA epimerase / enoyl-CoA isomerase: fadB.
* Acetoacetyl-CoA => Acetyl-CoA. 2 Acetyl-CoA <=> CoA + Acetoacetyl-CoA (R00238, EC 2.3.1.9). Catalysed by acetyl-CoA C-acetyltransferase: STMDT12_C30690.
